One subsystem of Lactobacillus plantarum strain Lp510 (Tjmoutinho/Lactobacillus), a genome-scale metabolic model of Lactiplantibacillus plantarum: 7 reactions and 8 genes.
The model file names no subsystems; reactions are grouped by the subsystem or pathway that their identifiers have in BiGG, VMH, KEGG or MetaCyc, so a group may be only a fragment of its pathway.

1. L-Tyrosine:2-oxoglutarate aminotransferase, EC 2.6.1.1, 2.6.1.5, 2.6.1.57
   2-Oxoglutarate + L-Tyrosine ⇌ L-Glutamate + p-hydroxyphenylpyruvate  (cytosol)
   Genes: (1590_._587_._peg_._1798 or 1590_._587_._peg_._1799 or 1590_._587_._peg_._3409 or 1590_._587_._peg_._560 or 1590_._587_._peg_._708 or 1590_._587_._peg_._710 or 1590_._587_._peg_._983) or 1590_._587_._peg_._1689

2. S-adenosyl-L-methionine:3-(all-trans-octaprenyl)benzene-1,2-diol 2-O-methyltransferase, EC 2.1.1.222
   S-Adenosyl-L-methionine + 2-Octaprenyl-6-hydroxyphenol → S-Adenosyl-homocysteine + H+ + 2-Octaprenyl-6-methoxyphenol  (cytosol)

3. all-trans-octaprenyl-diphosphate:4-hydroxybenzoate 3-octaprenyltransferase, EC 2.5.1.-, 2.5.1.39
   4-Hydroxybenzoate + Farnesylfarnesylgeraniol → PPi + H+ + 3-Octaprenyl-4-hydroxybenzoate  (cytosol)

4. 3-octaprenyl-4-hydroxybenzoate carboxy-lyase, EC 4.1.1.-
   H+ + 3-Octaprenyl-4-hydroxybenzoate → CO2 + 2-Octaprenylphenol  (cytosol)

5. rxn03397_c, EC 2.1.1.201
   S-Adenosyl-L-methionine + 2-Octaprenyl-6-methoxy-1,4-benzoquinone → S-Adenosyl-homocysteine + H+ + 2-Octaprenyl-3-methyl-6-methoxy-1,4-benzoquinone  (cytosol)

6. 2-Octaprenyl-3-methyl-6-methoxy-1,4-benzoquinone ,NADPH2:oxygen oxidoreductase, EC 1.14.13.-
   NADPH + O2 + H+ + 2-Octaprenyl-3-methyl-6-methoxy-1,4-benzoquinone → H2O + NADP + 2-Octaprenyl-3-methyl-5-hydroxy-6-methoxy-1,4-benzoquinone  (cytosol)

7. 3-demethylubiquinone-9 3-o-methyltransferase, EC 2.1.1.64
   S-Adenosyl-L-methionine + 2-Octaprenyl-3-methyl-5-hydroxy-6-methoxy-1,4-benzoquinone → S-Adenosyl-homocysteine + H+ + Ubiquinone-8  (cytosol)

Genes: 1590_._587_._peg_._1798, 1590_._587_._peg_._1799, 1590_._587_._peg_._3409, 1590_._587_._peg_._560, 1590_._587_._peg_._708, 1590_._587_._peg_._710, 1590_._587_._peg_._983, 1590_._587_._peg_._1689

Subsystem: Ubiquinone and other terpenoid-quinone biosynthesis